Saccharomyces cerevisiae S288C_GCF_000146045.2.faa (wupeng1998/PEAR): Glycerophospholipid metabolism
Organism: Saccharomyces cerevisiae S288C
4 reactions and 4 genes.
The model file names no subsystems; reactions are grouped by the subsystem or pathway that their identifiers have in BiGG, VMH, KEGG or MetaCyc, so a group may be only a fragment of its pathway.

reaction | equation | compartment | EC | gene rule | PMID
G3PD1ir: Glycerol 3 phosphate dehydrogenase  NAD | Dihydroxyacetone phosphate + H+ + NADH <=> Glycerol 3-phosphate + NAD+ | cytosol | 1.1.1.8, 1.1.1.94 | NP_010262.1 | -
GPDDA1: Glycerophosphodiester phosphodiesterase (Glycerophosphocholine) | Sn-Glycero-3-phosphocholine + H2O => Choline + Glycerol 3-phosphate + H+ | cytosol | 3.1.4.2, 3.1.4.46 | NP_015118.1 or NP_015215.1 | -
CHOLK: Choline kinase | ATP + Choline => ADP + Choline phosphate + H+ | cytosol | 2.7.1.32 | NP_013234.1 | -
CHLP: Choline phosphate phosphatase | Choline phosphate + H2O => Choline + Phosphate | cytosol | 3.1.3.75 | - | -